TMFA_model (ankueken/SCC): Glutamate Metabolism
Organism: Escherichia coli str. K-12 substr. MG1655
6 reactions and 11 genes.

reaction | equation | compartment | EC | gene rule | PMID
GLUNpp: glutaminase | L-Glutamine + H2O => L-Glutamate + Ammonium | periplasm | 3.5.1.2 | ansB [b2957] | -
GLNS: glutamine synthetase | ATP + L-Glutamate + Ammonium => ADP + L-Glutamine + H+ + Phosphate | cytosol | 6.3.1.2 | glnA [b3870] or puuA [b1297] | -
GLUN: glutaminase | L-Glutamine + H2O => L-Glutamate + Ammonium | cytosol | 3.5.1.2 | pabB [b1812] or glsA [b0485] or glsB [b1524] | -
GLUDC: Glutamate Decarboxylase | L-Glutamate + H+ => 4-Aminobutanoate + CO2 | cytosol | 4.1.1.15 | gadA [b3517] or gadB [b1493] | -
GLUDy: glutamate dehydrogenase (NADP) | L-Glutamate + H2O + NADP+ <=> 2-Oxoglutarate + H+ + NADPH + Ammonium | cytosol | 1.4.1.4 | gdhA [b1761] | -
GLUSy: glutamate synthase (NADPH) | 2-Oxoglutarate + L-Glutamine + H+ + NADPH => 2 L-Glutamate + NADP+ | cytosol | 1.4.1.13 | gltB [b3212] and gltD [b3213] | -

Genes: glnA, puuA, gadA, gadB, gdhA, pabB, glsA, glsB, ansB, gltB, gltD